Bacteroides coprophilus DSM 18228 (cgj-tang/MAMBO_MCMC_run): Cofactor and Prosthetic Group Biosynthesis
Organism: Phocaeicola coprophilus DSM 18228 = JCM 13818
75 reactions and 74 genes.
The model file names no subsystems; reactions are grouped by the subsystem or pathway that their identifiers have in BiGG, VMH, KEGG or MetaCyc, so a group may be only a fragment of its pathway.

- apoprotein + Coenzyme A -> acyl carrier protein + proton + adenosine 3',5'-bismonophosphate(4-) in the cytosol. acyl-carrier protein synthase (EC 2.7.8.7), no gene assigned.
- L-alanine + proton + Pimeloyl-ACP <-> 8-Amino-7-oxononanoate + acyl carrier protein + carbon dioxide in the cytosol. 8-amino-7-oxononanoate synthase (pimeloyl-ACP) (EC 2.3.1.47), encoded by 547042.5.peg.1415 or 547042.5.peg.1815.
- 8-Amino-7-oxononanoate + S-Adenosyl-L-methionine <-> S-Adenosyl-4-methylthio-2-oxobutanoate + 7,8-Diaminononanoate in the cytosol. adenosylmethionine-8-amino-7-oxononanoate transaminase (EC 2.6.1.62), encoded by 0000000.0.peg.1814.
- ATP + carbon dioxide + 7,8-Diaminononanoate -> ADP + Dethiobiotin + 3 proton + hydrogenphosphate in the cytosol. dethiobiotin synthase (EC 6.3.3.3), encoded by 0000000.0.peg.1818.
- S-Adenosyl-L-methionine + Dethiobiotin + Sulfur -> Biotin + 5-Deoxyadenosine + proton + L-methionine in the cytosol. Biotin synthase (EC 2.8.1.6), encoded by 0000000.0.peg.1813.
- L-alanine + proton + Pimeloyl-CoA <-> 8-Amino-7-oxononanoate + carbon dioxide + Coenzyme A in the cytosol. 8-amino-7-oxononanoate synthase (EC 2.3.1.47), encoded by 0000000.0.peg.1415 or 0000000.0.peg.1815.
- chorismate + L-glutamine -> 4-amino-4-deoxychorismate + L-glutamate(1-) in the cytosol. 4-amino-4-deoxychorismate synthase (EC 2.6.1.85), encoded by 0000000.0.peg.1282 or 0000000.0.peg.2411 or 0000000.0.peg.2411.
- 4-amino-4-deoxychorismate -> 4-Aminobenzoate + proton + pyruvate in the cytosol. 4-aminobenzoate synthase (EC 4.1.3.38), encoded by 0000000.0.peg.1283.
- 4-Aminobenzoate + 6-hydroxymethyl-dihydropterin pyrophosphate -> Dihydropteroate + Diphosphate in the cytosol. dihydropteroate synthase (EC 2.5.1.15), encoded by 547042.5.peg.265.
- ATP + Dihydropteroate + L-glutamate(1-) -> ADP + 7,8-Dihydrofolate + proton + hydrogenphosphate in the cytosol. dihydrofolate synthase (EC 6.3.2.12), encoded by 0000000.0.peg.3048.
- 7,8-Dihydrofolate + proton + Nicotinamide adenine dinucleotide phosphate - reduced <-> Nicotinamide adenine dinucleotide phosphate + 5,6,7,8-Tetrahydrofolate in the cytosol. dihydrofolate reductase (EC 1.5.1.3), encoded by 0000000.0.peg.1934 or 0000000.0.peg.3111.
- Glyceraldehyde 3-phosphate + proton + pyruvate -> carbon dioxide + 1-deoxy-D-xylulose 5-phosphate in the cytosol. 1-deoxy-D-xylulose 5-phosphate synthase (EC 4.1.3.37), encoded by 0000000.0.peg.1967.
- ATP + L-cysteine + 1-deoxy-D-xylulose 5-phosphate + L-tyrosine -> 4-Hydroxy-benzyl alcohol + 4-Methyl-5-(2-phosphoethyl)-thiazole + L-alanine + AMP + carbon dioxide + Water + proton + Diphosphate in the cytosol. thiazole phosphate synthesis, encoded by 0000000.0.peg.1270 and 0000000.0.peg.1271 and 0000000.0.peg.1273 and 0000000.0.peg.1439.
- 2-Methyl-4-amino-5-hydroxymethylpyrimidine diphosphate + 4-Methyl-5-(2-phosphoethyl)-thiazole + proton -> Diphosphate + Thiamin monophosphate in the cytosol. thiamine-phosphate diphosphorylase (EC 2.5.1.3), encoded by 0000000.0.peg.1269 or 0000000.0.peg.1274.
- ATP + Thiamin monophosphate -> ADP + Thiamine diphosphate in the cytosol. thiamine-phosphate kinase (EC 2.7.4.16), encoded by 0000000.0.peg.1170.
- ATP + L-glutamate(1-) + tRNA (Glu) -> AMP + L-Glutamyl-tRNA(Glu) + Diphosphate in the cytosol. Glutamyl-tRNA synthetase (EC 6.1.1.17), encoded by 0000000.0.peg.164.
- L-glutamate(1-) + 2-Oxo-3-hydroxy-4-phosphobutanoate <-> 2-Oxoglutarate + O-Phospho-4-hydroxy-L-threonine in the cytosol. O-Phospho-4-hydroxy-L-threonine:2-oxoglutarate aminotransferase (EC 2.6.1.52), encoded by 0000000.0.peg.1286.
- Water + O-Phospho-4-hydroxy-L-threonine -> 4-Hydroxy-L-threonine + hydrogenphosphate in the cytosol. 4-Hydroxy-L-threonine synthase (EC 4.2.3.1), encoded by 0000000.0.peg.2829.
- Adenosyl cobyrinate diamide + 4 ATP + 4 L-glutamine + 4 Water -> adenosyl-cobyric acid + 4 ADP + 4 L-glutamate(1-) + 4 proton + 4 hydrogenphosphate in the cytosol. adenosylcobyric acid synthase (glutamine-hydrolysing) (EC 6.3.5.10), encoded by 0000000.0.peg.1460.
- 5-amino-1-(5-phospho-D-ribosyl)imidazole + Water + Nicotinamide adenine dinucleotide -> 4-Amino-2-methyl-5-phosphomethylpyrimidine + 2 Formate + 3 proton + Nicotinamide adenine dinucleotide - reduced in the cytosol. 4-amino-2-methyl-5-phosphomethylpyrimidine synthetase, encoded by 547042.5.peg.1272.
- 4-Amino-2-methyl-5-phosphomethylpyrimidine + ATP -> 2-Methyl-4-amino-5-hydroxymethylpyrimidine diphosphate + ADP in the cytosol. phosphomethylpyrimidine kinase (EC 2.7.4.7), encoded by 0000000.0.peg.715 and 0000000.0.peg.716.
- 5-Amino-6-(5-phosphoribosylamino)uracil + proton + Nicotinamide adenine dinucleotide phosphate - reduced -> 5-Amino-6-(5-phosphoribitylamino)uracil + Nicotinamide adenine dinucleotide phosphate in the cytosol. 5-amino-6-(5-phosphoribosylamino)uracil reductase (EC 1.1.1.193), encoded by 0000000.0.peg.2179.
- 5-Amino-6-(5-phosphoribitylamino)uracil + Water -> 4-(1-D-Ribitylamino)-5-aminouracil + hydrogenphosphate in the cytosol. pyrimidine phosphatase (EC 3.1.3.-), no gene assigned.
- 4-(1-D-Ribitylamino)-5-aminouracil + 3,4-dihydroxy-2-butanone 4-phosphate -> 6,7-Dimethyl-8-(1-D-ribityl)lumazine + 2 Water + hydrogenphosphate in the cytosol. riboflavin synthase (EC 2.5.1.9), encoded by 0000000.0.peg.341.
- 2 6,7-Dimethyl-8-(1-D-ribityl)lumazine -> 4-(1-D-Ribitylamino)-5-aminouracil + Riboflavin in the cytosol. riboflavin synthase (EC 2.5.1.9), encoded by 0000000.0.peg.631.
- ATP + Riboflavin -> ADP + FMN + proton in the cytosol. riboflavin kinase (EC 2.7.1.26), encoded by 0000000.0.peg.154.
- ATP + FMN + proton -> Flavin adenine dinucleotide oxidized + Diphosphate in the cytosol. FMN adenylyltransferase (EC 2.7.7.2), encoded by 0000000.0.peg.154.
- FMN + proton + Nicotinamide adenine dinucleotide phosphate - reduced -> Reduced FMN + Nicotinamide adenine dinucleotide phosphate in the cytosol. FMN reductase (EC 1.5.1.29), encoded by 0000000.0.peg.3266.
- L-aspartate(1-) + proton -> beta-alanine + carbon dioxide in the cytosol. aspartate 1-decarboxylase (EC 4.1.1.15), encoded by 0000000.0.peg.1034.
- beta-alanine + ATP + (R)-Pantoate -> AMP + proton + (R)-Pantothenate + Diphosphate in the cytosol. pantothenate synthase (EC 6.3.2.1), encoded by 0000000.0.peg.1035.
- ATP + (R)-Pantothenate -> D-4'-Phosphopantothenate + ADP + proton in the cytosol. pantothenate kinase (EC 2.7.1.33), encoded by 0000000.0.peg.864.
- L-aspartate(1-) + Fumarate -> proton + Iminoaspartate + Succinate in the cytosol. L-aspartate oxidase (EC 1.4.3.16), no gene assigned.
- Dihydroxyacetone phosphate + Iminoaspartate -> 2 Water + hydrogenphosphate + quinolinate(2-) in the cytosol. quinolinate synthase (EC 4.1.99.-), encoded by 0000000.0.peg.232.
- 2 proton + 5-Phospho-alpha-D-ribose 1-diphosphate + quinolinate(2-) -> carbon dioxide + Nicotinate D-ribonucleotide + Diphosphate in the cytosol. nicotinate-nucleotide diphosphorylase (carboxylating) (EC 2.4.2.19), encoded by 0000000.0.peg.626.
- 5,6-Dimethylbenzimidazole + Nicotinate D-ribonucleotide -> N1-(5-Phospho-alpha-D-ribosyl)-5,6-dimethylbenzimidazole + proton + Nicotinate in the cytosol. Nicotinate-nucleotide dimethylbenzimidazole phosphoribosyltransferase (EC 2.4.2.21), encoded by 0000000.0.peg.1433.
- N1-(5-Phospho-alpha-D-ribosyl)-5,6-dimethylbenzimidazole + Water -> hydrogenphosphate + N1-(alpha-D-ribosyl)-5,6-dimethylbenzimidazole in the cytosol. alpha-ribazole 5-phosphate phosphatase (EC 3.1.3.-), encoded by 0000000.0.peg.1435 or 0000000.0.peg.2003.
- Adenosine-GDP-cobinamide + N1-(alpha-D-ribosyl)-5,6-dimethylbenzimidazole -> Adenosylcobalamin + GMP + proton in the cytosol. Adenosylcobalamin 5-phosphate synthase (EC 3.1.3.73), encoded by 0000000.0.peg.1434.
- ATP + Cob(I)alamin + proton <-> Adenosylcobalamin + triphosphate(5-) in the cytosol. cob(I)alamin adenosyltransferase (EC 2.5.1.17), encoded by 0000000.0.peg.98.
- ATP + Cobinamide + proton <-> Adenosyl cobinamide + triphosphate(5-) in the cytosol. Cobinamide adenyltransferase (EC 2.5.1.17), encoded by 0000000.0.peg.98.
- Adenosyl cobinamide + ATP -> Adenosyl cobinamide phosphate + ADP + proton in the cytosol. Adenosyl cobinamide kinase (EC 2.7.1.156), encoded by 0000000.0.peg.1432.
- Adenosyl cobinamide phosphate + GTP + proton -> Adenosine-GDP-cobinamide + Diphosphate in the cytosol. Adenosyl cobinamide phosphate guanyltransferase (EC 2.7.1.156), encoded by 0000000.0.peg.1432.
- L-aspartate(1-) + O2 -> Hydrogen peroxide + proton + Iminoaspartate in the cytosol. L-aspartate oxidase (EC 1.4.3.16), encoded by 0000000.0.peg.1872.
- D-ribulose 5-phosphate(2-) -> 3,4-dihydroxy-2-butanone 4-phosphate + Formate + proton in the cytosol. 3,4-Dihydroxy-2-butanone-4-phosphate synthase (EC 4.1.99.12), encoded by 0000000.0.peg.2955.
- ATP + Dephospho-CoA -> ADP + Coenzyme A + proton in the cytosol. dephospho-CoA kinase (EC 2.7.1.24), encoded by 0000000.0.peg.2373.
- D-Erythrose 4-phosphate + Water + Nicotinamide adenine dinucleotide <-> 4-Phospho-D-erythronate + 2 proton + Nicotinamide adenine dinucleotide - reduced in the cytosol. Erythrose 4-phosphate dehydrogenase (EC 1.2.1.72), encoded by 0000000.0.peg.1046.
- 4-Phospho-D-erythronate + Nicotinamide adenine dinucleotide <-> proton + Nicotinamide adenine dinucleotide - reduced + 2-Oxo-3-hydroxy-4-phosphobutanoate in the cytosol. Erythronate 4-phosphate (4per) dehydrogenase (EC 1.1.1.290), encoded by 0000000.0.peg.1768.
- GTP + Water -> 7,8-dihydroneopterin 3'-triphosphate(4-) + Formate + proton in the cytosol. GTP cyclohydrolase I (EC 3.5.4.16), encoded by 0000000.0.peg.2034.
- ATP + GTP -> AMP + Guanosine 3-diphosphate 5-triphosphate + proton in the cytosol. GTP diphosphokinase (EC 2.7.6.5), encoded by 0000000.0.peg.2257 or 0000000.0.peg.987.
- 4-Amino-5-hydroxymethyl-2-methylpyrimidine + ATP -> 4-Amino-2-methyl-5-phosphomethylpyrimidine + ADP + proton in the cytosol. hydroxymethylpyrimidine kinase (ATP) (EC 2.7.1.49), encoded by 0000000.0.peg.715 and 0000000.0.peg.716.
- 6-hydroxymethyl dihydropterin + ATP -> 6-hydroxymethyl-dihydropterin pyrophosphate + AMP + proton in the cytosol. 6-hydroxymethyl-dihydropterin pyrophosphokinase (EC 2.7.6.3), encoded by 547042.5.peg.2204 or 547042.5.peg.288.
- chorismate <-> Isochorismate in the cytosol. isochorismate synthase (EC 5.4.99.6), encoded by 0000000.0.peg.2616 or 0000000.0.peg.2616.
- S-Adenosyl-L-methionine + Malonyl-CoA -> S-Adenosyl-L-homocysteine + Malonyl-CoA methyl ester in the cytosol. Malonyl-CoA methyltransferase BioC (EC 2.1.1.197), no gene assigned.
- 2-C-methyl-D-erythritol 4-phosphate + CTP + proton -> 4-(cytidine 5-diphospho)-2-C-methyl-D-erythritol + Diphosphate in the cytosol. 2-C-methyl-D-erythritol 4-phosphate cytidylyltransferase (EC 2.7.7.60), encoded by 0000000.0.peg.1632 or 0000000.0.peg.1725.
- 4-(cytidine 5-diphospho)-2-C-methyl-D-erythritol + ATP -> 2-phospho-4-(cytidine 5-diphospho)-2-C-methyl-D-erythritol + ADP + proton in the cytosol. 4-(cytidine 5-diphospho)-2-C-methyl-D-erythritol kinase (EC 2.7.1.148), encoded by 0000000.0.peg.919.
- 2-phospho-4-(cytidine 5-diphospho)-2-C-methyl-D-erythritol -> 2-C-methyl-D-erythritol 2,4-cyclodiphosphate + CMP in the cytosol. 2-C-methyl-D-erythritol 2,4-cyclodiphosphate synthase (EC 4.6.1.12), encoded by 0000000.0.peg.1544.
- 2-C-methyl-D-erythritol 2,4-cyclodiphosphate + Nicotinamide adenine dinucleotide - reduced -> 1-hydroxy-2-methyl-2-(E)-butenyl 4-diphosphate + Water + Nicotinamide adenine dinucleotide in the cytosol. 2C-methyl-D-erythritol 2,4 cyclodiphosphate dehydratase (EC 1.17.7.1), encoded by 0000000.0.peg.2168.
- 1-hydroxy-2-methyl-2-(E)-butenyl 4-diphosphate + proton + Nicotinamide adenine dinucleotide - reduced -> Dimethylallyl diphosphate + Water + Nicotinamide adenine dinucleotide in the cytosol. 1-hydroxy-2-methyl-2-(E)-butenyl 4-diphosphate reductase (dmpp) (EC 1.17.1.2), encoded by 0000000.0.peg.1946.
- Dimethylallyl diphosphate + Isopentenyl diphosphate -> Geranyl diphosphate + Diphosphate in the cytosol. dimethylallyltranstransferase (EC 2.5.1.1), encoded by 0000000.0.peg.1943 or 0000000.0.peg.308.
- Geranyl diphosphate + Isopentenyl diphosphate -> Farnesyl diphosphate + Diphosphate in the cytosol. geranyltranstransferase (EC 2.5.1.10), encoded by 0000000.0.peg.1943 or 0000000.0.peg.308.
- Farnesyl diphosphate + 8 Isopentenyl diphosphate -> 8 Diphosphate + Undecaprenyl diphosphate in the cytosol. Undecaprenyl diphosphate synthase (EC 2.5.1.31), no gene assigned.
- 1-hydroxy-2-methyl-2-(E)-butenyl 4-diphosphate + proton + Nicotinamide adenine dinucleotide - reduced -> Water + Isopentenyl diphosphate + Nicotinamide adenine dinucleotide in the cytosol. 1-hydroxy-2-methyl-2-(E)-butenyl 4-diphosphate reductase (ipdp) (EC 1.17.1.2), encoded by 0000000.0.peg.1946.
- 3-methyl-2-oxobutanoate + Water + 5,10-Methylenetetrahydrofolate -> 2-Dehydropantoate + 5,6,7,8-Tetrahydrofolate in the cytosol. 3-methyl-2-oxobutanoate hydroxymethyltransferase (EC 2.1.2.11), encoded by 0000000.0.peg.639.
- ATP + Nicotinamide adenine dinucleotide -> ADP + proton + Nicotinamide adenine dinucleotide phosphate in the cytosol. NAD kinase (EC 2.7.1.23), encoded by 0000000.0.peg.1638.
- Water + Nicotinamide adenine dinucleotide -> ADPribose + proton + Nicotinamide in the cytosol. NAD nucleosidase (EC 3.2.2.5), no gene assigned.
- Water + Nicotinamide -> Nicotinate + Ammonium in the cytosol. nicotinamidase (EC 3.5.1.19), encoded by 0000000.0.peg.1185.
- ATP + Deamino-NAD+ + Ammonium -> AMP + proton + Nicotinamide adenine dinucleotide + Diphosphate in the cytosol. NAD synthase (nh3) (EC 6.3.1.5), encoded by 0000000.0.peg.1207.
- N-((R)-4-Phosphopantothenoyl)-L-cysteine + proton -> carbon dioxide + Pantetheine 4'-phosphate in the cytosol. phosphopantothenoylcysteine decarboxylase (EC 4.1.1.36), encoded by 0000000.0.peg.371.
- Water + Guanosine 3,5-bis(diphosphate) -> GDP + Diphosphate in the cytosol. guanosine-3,5-bis(diphosphate) 3-diphosphatase (EC 3.1.7.2), encoded by 0000000.0.peg.2257.
- ATP + Pyridoxamine -> ADP + proton + Pyridoxamine 5'-phosphate in the cytosol. pyridoxamine kinase (EC 4.2.3.12), encoded by 0000000.0.peg.1284.
- ATP + Pyridoxal -> ADP + proton + Pyridoxal 5'-phosphate in the cytosol. pyridoxal kinase (EC 1.4.3.6), encoded by 0000000.0.peg.1284.
- ATP + Pyridoxine -> ADP + proton + Pyridoxine 5'-phosphate in the cytosol. pyridoxine kinase (EC 3.4.2.1), encoded by 0000000.0.peg.1284.
- 2-Succinyl-6-hydroxy-2,4-cyclohexadiene-1-carboxylate -> Water + o-Succinylbenzoate in the cytosol. O-succinylbenzoate-CoA synthase (EC 4.2.1.-), encoded by 0000000.0.peg.2613.
- ATP + Coenzyme A + o-Succinylbenzoate -> AMP + Diphosphate + O-Succinylbenzoyl-CoA in the cytosol. o-succinylbenzoate-CoA ligase (EC 6.2.1.26), encoded by 0000000.0.peg.2612.
- O-Succinylbenzoyl-CoA -> Coenzyme A + 1,4-Dihydroxy-2-naphthoate in the cytosol. naphthoate synthase (EC 4.1.3.36), encoded by 0000000.0.peg.2614.
- 1,4-Dihydroxy-2-naphthoate + proton + all-trans-Octaprenyl diphosphate -> 2-Demethylmenaquinol 8 + carbon dioxide + Diphosphate in the cytosol. 1,4-dihydroxy-2-naphthoate octaprenyltransferase (EC 2.5.1.74), encoded by 0000000.0.peg.1543.